Cofactor and Prosthetic Group Biosynthesis in Klebsiella pneumoniae subsp. pneumoniae MGH 78578
Subsystem of model (Naufal-Alif28/KPN_GENRE), a genome-scale metabolic model of Klebsiella pneumoniae subsp. pneumoniae MGH 78578. It holds 14 reactions and 16 genes.
The model file names no subsystems; reactions are grouped by the subsystem or pathway that their identifiers have in BiGG, VMH, KEGG or MetaCyc, so a group may be only a fragment of its pathway.

1. 2-Methyl-4-amino-5-hydroxymethylpyrimidine diphosphatase
   2-Methyl-4-amino-5-hydroxymethylpyrimidine diphosphate + H2O -> 4-Amino-2-methyl-5-phosphomethylpyrimidine + H+ + Phosphate  (cytosol)
   Genes: cof [KPN_00408] or ymfB [KPN_01142] Closed in the default model.

2. 4-amino-4-deoxychorismate synthase, EC 2.6.1.85
   Chorismate + L-Glutamine -> 4-amino-4-deoxychorismate + L-Glutamate  (cytosol)
   Genes: pabB [KPN_02328] and pabA [KPN_03746] Closed in the default model.

3. 4-aminobenzoate synthase, EC 4.1.3.38
   4-amino-4-deoxychorismate -> 4-Aminobenzoate + H+ + Pyruvate  (cytosol)
   Genes: pabC [KPN_01094] Closed in the default model.

4. Dihydropteroate synthase, EC 2.5.1.15
   4-Aminobenzoate + 6-hydroxymethyl-dihydropterin pyrophosphate -> Dihydropteroate + Diphosphate  (cytosol)
   Genes: folP [KPN_03587] Closed in the default model.

5. Dihydrofolate synthase, EC 6.3.2.12, 6.3.2.17
   ATP C10H12N5O13P3 + Dihydropteroate + L-Glutamate -> ADP C10H12N5O10P2 + 7,8-Dihydrofolate + H+ + Phosphate  (cytosol)
   Genes: folC [KPN_02705] Closed in the default model.

6. 4-amino-2-methyl-5-phosphomethylpyrimidine synthetase
   5-amino-1-(5-phospho-D-ribosyl)imidazole + H2O + NAD+ -> 4-Amino-2-methyl-5-phosphomethylpyrimidine + 2 Formate + 3 H+ + NADH  (cytosol)
   Genes: thiC [KPN_04376] Closed in the default model.

7. Dihydrofolate reductase, EC 1.5.1.3
   NADP+ + 5,6,7,8-Tetrahydrofolate -> 7,8-Dihydrofolate + H+ + NADPH  (cytosol)
   Genes: folA [KPN_00045] or ydgB [KPN_01523]

8. Dihydroneopterin monophosphate dephosphorylase, EC 3.6.1.-
   Dihydroneopterin monophosphate + H2O -> Dihydroneopterin + Phosphate  (cytosol) Closed in the default model.

9. Dihydroneopterin aldolase reversible, EC 4.1.2.25
   Dihydroneopterin -> 6-hydroxymethyl dihydropterin + Glycolaldehyde  (cytosol)
   Genes: ygiG [KPN_03462] Closed in the default model.

10. 6-hydroxymethyl-dihydropterin pyrophosphokinase, EC 2.7.6.3
   6-hydroxymethyl dihydropterin + ATP C10H12N5O13P3 -> 6-hydroxymethyl-dihydropterin pyrophosphate + AMP C10H12N5O7P + H+  (cytosol)
   Genes: folK [KPN_00142] Closed in the default model.

11. Hydroxyethylthiazole kinase, EC 2.7.1.50
   4-Methyl-5-(2-hydroxyethyl)-thiazole + ATP C10H12N5O13P3 -> 4-Methyl-5-(2-phosphoethyl)-thiazole + ADP C10H12N5O10P2 + H+  (cytosol)
   Genes: thiM [KPN_02551] Closed in the default model.

12. NAD kinase, EC 2.7.1.23
   ATP C10H12N5O13P3 + NAD+ -> ADP C10H12N5O10P2 + H+ + NADP+  (cytosol)
   Genes: ppnK [KPN_02937]

13. Nicotinamide-nucleotide adenylyltransferase, EC 2.7.7.18, 2.7.7.1
   ATP C10H12N5O13P3 + H+ + NMN C11H14N2O8P -> NAD+ + Diphosphate  (cytosol)
   Genes: nadD [KPN_00671] or nadR [KPN_04845] Closed in the default model.

14. NMN nucleosidase, EC 3.2.2.14
   H2O + NMN C11H14N2O8P -> H+ + Nicotinamide + Alpha-D-Ribose 5-phosphate  (cytosol) Closed in the default model.

Genes: cof, ymfB, pabC, pabB, pabA, thiC, folA, ydgB, folC, ygiG, folP, thiM, folK, ppnK, nadD, nadR